Cardiolipin Biosynthesis CL(12:0/i-15:0/i-18:0/i-18:0) (SMP0268495)

Organism: Mus musculus
Category: Metabolite Pathway / Metabolic

Summary
Cardiolipin (CL) is an important component of the inner mitochondrial membrane where it constitutes about 20% of the total lipid composition. It is essential for the optimal function of numerous enzymes that are involved in mitochondrial energy metabolism (Wikipedia). Cardiolipin biosynthesis occurs mainly in the mitochondria, but there also exists an alternative synthesis route for CDP-diacylglycerol that takes place in the endoplasmic reticulum. This second route may supplement this pathway. All membrane-localized enzymes are coloured dark green in the image. First, dihydroxyacetone phosphate (or glycerone phosphate) from glycolysis is used by the cytosolic enzyme glycerol-3-phosphate dehydrogenase [NAD(+)] to synthesize sn-glycerol 3-phosphate. Second, the mitochondrial outer membrane enzyme glycerol-3-phosphate acyltransferase esterifies an acyl-group to the sn-1 position of sn-glycerol 3-phosphate to form 1-acyl-sn-glycerol 3-phosphate (lysophosphatidic acid or LPA). Third, the enzyme 1-acyl-sn-glycerol-3-phosphate acyltransferase converts LPA into phosphatidic acid (PA or 1,2-diacyl-sn-glycerol 3-phosphate) by esterifying an acyl-group to the sn-2 position of the glycerol backbone. PA is then transferred to the inner mitochondrial membrane to continue cardiolipin synthesis. Fourth, magnesium-dependent phosphatidate cytidylyltransferase catalyzes the conversion of PA into CDP-diacylglycerol. Fifth, CDP-diacylglycerol--glycerol-3-phosphate 3-phosphatidyltransferase synthesizes phosphatidylglycerophosphate (PGP). Sixth, phosphatidylglycerophosphatase and protein-tyrosine phosphatase dephosphorylates PGP to form phosphatidylglycerol (PG). Last, cardiolipin synthase catalyzes the synthesis of cardiolipin by transferring a phosphatidyl group from a second CDP-diacylglycerol to PG. It requires a divalent metal cation cofactor.

References
PMID 3027100, PMID 3755721, PMID 3015943, PMID 1721057, PMID 16682971, PMID 16141072